Fructose and mannose metabolism in Acinetobacter baumannii AB 908 13
Subsystem of AGORA2 Acinetobacter baumannii AB 908 13, a genome-scale metabolic model of Acinetobacter baumannii AB 908 13, version 2.01. It holds 4 reactions and 5 genes.

1. D-Fructose 1-Phosphate D-Glyceraldehyde-3-Phosphate-Lyase, EC 4.1.2.13
   D-Fructose 1-phosphate <-> Dihydroxyacetone phosphate + D-Glyceraldehyde  (cytosol)
   Genes: B763_RS0119580

2. Phosphomannomutase, EC 5.4.2.8
   D-Mannose 1-phosphate <-> D-Mannose 6-phosphate  (cytosol)
   Genes: B763_RS0118115 or B763_RS0106580

3. Mannose-6-Phosphate Isomerase, EC 5.3.1.8
   D-Mannose 6-phosphate <-> D-Fructose 6-phosphate  (cytosol)
   Genes: B763_RS0104725

4. sorbitol-6-phosphate dehydrogenase, EC 1.1.1.140
   NAD+ + D-Sorbitol 6-phosphate <-> D-Fructose 6-phosphate + H+ + NADH  (cytosol)
   Genes: B763_RS0116535